Ether lipid metabolism in Capnocytophaga cynodegmi
Subsystem of 28189.7 (emmamglass/Bacterial_Pathogens_GENRE_Database), a genome-scale metabolic model of Capnocytophaga cynodegmi. It holds 3 reactions and 2 genes.
The model file names no subsystems; reactions are grouped by the subsystem or pathway that their identifiers have in BiGG, VMH, KEGG or MetaCyc, so a group may be only a fragment of its pathway.
Identifiers like ccyn:CGC48_06750 are KEGG genes, often of other species, which seem to stand in for this genome's matching genes.

- 1-Radyl-2-acyl-sn-glycero-3-phosphocholine + H2O ⇌ 1-Alkyl-sn-glycero-3-phosphocholine + Carboxylic acid + H+ in the cytosol. Plasmanylcholine 2-acylhydrolase (EC 3.1.1.4), encoded by ccyn:CGC48_06750.
- Plasmenylethanolamine + H2O ⇌ 1-Alkenylglycerophosphoethanolamine + Carboxylic acid + H+ in the cytosol. Plasmenylethanolamine 2-acylhydrolase (EC 3.1.1.4), encoded by ccyn:CGC48_06750.
- H2O + Plasmenylethanolamine ⇌ 2-Acyl-1-(1-alkenyl)-sn-glycero-3-phosphate + H+ + Aminoethanol in the cytosol. R07385 (EC 3.1.4.4), encoded by fsi:Flexsi_0525.

Genes: ccyn:CGC48_06750, fsi:Flexsi_0525